A KEGG organism pathway
Organism: Prescottella soli (Prokaryotes > Bacteria > Actinomycetota > Prescottella)
Derived from the reference map by orthology, which does not show that the pathway is active here.
Only part of this genome's gene assignments is listed here. (part 2 of 2)

[Further reactions]
Uroporphyrinogen III <=> Precorrin 2. 2 S-Adenosyl-L-methionine + Uroporphyrinogen III <=> 2 S-Adenosyl-L-homocysteine + Precorrin 2 (R03194, EC 2.1.1.107). Catalysed by uroporphyrin-III C-methyltransferase / precorrin-2 dehydrogenase / sirohydrochlorin ferrochelatase: cobA (ABI214_04610).
Precorrin 2 <=> Sirohydrochlorin. Precorrin 2 + NAD+ <=> Sirohydrochlorin + NADH + H+ (R03947, EC 1.3.1.76). Catalysed by uroporphyrin-III C-methyltransferase / precorrin-2 dehydrogenase / sirohydrochlorin ferrochelatase: cobA.
Isocitrate <=> Glyoxylate. Isocitrate <=> Succinate + Glyoxylate (R00479, EC 4.1.3.1). Catalysed by isocitrate/methylisocitrate lyase: aceA (ABI214_18810).
3-Phospho-D-glycerate <=> 3-Phosphonooxypyruvate. 3-Phospho-D-glycerate + NAD+ <=> 3-Phosphonooxypyruvate + NADH + H+ (R01513, EC 1.1.1.95). Catalysed by D-3-phosphoglycerate dehydrogenase / 2-oxoglutarate reductase: serA (ABI214_22605).
L-Serine <=> O-Acetyl-L-serine. L-Serine + Acetyl-CoA <=> O-Acetyl-L-serine + CoA (R00586, EC 2.3.1.30). Catalysed by serine O-acetyltransferase: epsC (ABI214_17290).
L-Serine <=> 5,10-Methylenetetrahydromethanopterin. L-Serine + 5,6,7,8-Tetrahydromethanopterin <=> 5,10-Methylenetetrahydromethanopterin + Glycine + H2O (R09099, EC 2.1.2.1). Catalysed by glycine hydroxymethyltransferase: glyA.
2-Phospho-D-glycerate <=> 3-Phospho-D-glycerate (R01518, EC 5.4.2.11). Catalysed by 2,3-bisphosphoglycerate-dependent phosphoglycerate mutase: ABI214_19060.
alpha-D-Glucose 6-phosphate <=> beta-D-Fructose 6-phosphate (R02740, EC 5.3.1.9). Catalysed by glucose-6-phosphate isomerase: pgi.
3,4-Dihydroxybenzoate <=> 3-Carboxy-cis,cis-muconate. 3,4-Dihydroxybenzoate + Oxygen <=> 3-Carboxy-cis,cis-muconate (R01631, EC 1.13.11.3). Catalysed by protocatechuate 3,4-dioxygenase, alpha subunit: pcaG (ABI214_12390), pcaG (ABI214_21450); protocatechuate 3,4-dioxygenase, beta subunit: pcaH (ABI214_12395), pcaH (ABI214_21455).
S-(Hydroxymethyl)glutathione <=> S-Formylglutathione. S-(Hydroxymethyl)glutathione + NAD+ <=> S-Formylglutathione + NADH + H+ (R06983, EC 1.1.1.284). Catalysed by S-(hydroxymethyl)glutathione dehydrogenase / alcohol dehydrogenase: ABI214_08190.
3-Hydroxypimeloyl-CoA <=> 3-Oxopimeloyl-CoA. 3-Hydroxypimeloyl-CoA + NAD+ <=> 3-Oxopimeloyl-CoA + NADH + H+ (R05305, EC 1.1.1.35). Catalysed by 3-hydroxyacyl-CoA dehydrogenase / enoyl-CoA hydratase / 3-hydroxybutyryl-CoA epimerase: ABI214_11985.
3-Oxopimeloyl-CoA <=> Glutaryl-CoA. 3-Oxopimeloyl-CoA + CoA <=> Glutaryl-CoA + Acetyl-CoA (R05586, EC 2.3.1.16). Catalysed by acetyl-CoA acyltransferase: ABI214_16680.
Acrylic acid <=> Acrylamide. Acrylic acid + Ammonia <=> Acrylamide + H2O (R05551, EC 3.5.1.4). Catalysed by amidase: ABI214_12495, ABI214_13290.
3'-Phosphoadenylyl sulfate <=> Adenylyl sulfate. 3'-Phosphoadenylyl sulfate + H2O <=> Adenylyl sulfate + Orthophosphate (R00508, EC 3.1.3.7). Catalysed by 3'(2'), 5'-bisphosphate nucleotidase: ABI214_12845.
3-Oxoadipate <=> 2-Maleylacetate. 3-Oxoadipate + NAD+ <=> 2-Maleylacetate + NADH + H+ (R02988, EC 1.3.1.32). Catalysed by maleylacetate reductase: ABI214_07980.
3-Oxoadipate <=> 2-Maleylacetate. 3-Oxoadipate + NADP+ <=> 2-Maleylacetate + NADPH + H+ (R02989, EC 1.3.1.32). Catalysed by maleylacetate reductase: ABI214_07980.
O-Phospho-L-serine <=> L-Serine. O-Phospho-L-serine + H2O <=> L-Serine + Orthophosphate (R00582, EC 3.1.3.3). Catalysed by phosphoserine phosphatase: serB (ABI214_22390).
Ethanol <=> Acetaldehyde. Ethanol + NAD+ <=> Acetaldehyde + NADH + H+ (R00754, EC 1.1.1.1). Catalysed by S-(hydroxymethyl)glutathione dehydrogenase / alcohol dehydrogenase: ABI214_08190; alcohol dehydrogenase, propanol-preferring: ABI214_25060.
D-Fructose 1-phosphate <=> Glycerone phosphate. D-Fructose 1-phosphate <=> Glycerone phosphate + D-Glyceraldehyde (R02568, EC 4.1.2.13). Catalysed by fructose-bisphosphate aldolase, class II: fbaA.
beta-D-Glucose <=> beta-D-Glucose 6-phosphate. ATP + beta-D-Glucose <=> ADP + beta-D-Glucose 6-phosphate (R01600, EC 2.7.1.2). Catalysed by glucokinase: ABI214_24565.
beta-D-Glucose <=> beta-D-Glucose 6-phosphate. Polyphosphate + beta-D-Glucose <=> Polyphosphate + beta-D-Glucose 6-phosphate (R02187, EC 2.7.1.63). Catalysed by polyphosphate glucokinase: ppgK (ABI214_03740).
alpha-D-Glucose <=> alpha-D-Glucose 6-phosphate. ATP + alpha-D-Glucose <=> ADP + alpha-D-Glucose 6-phosphate (R01786, EC 2.7.1.2). Catalysed by glucokinase: ABI214_24565.
alpha-D-Glucose <=> alpha-D-Glucose 6-phosphate. Polyphosphate + alpha-D-Glucose <=> Polyphosphate + alpha-D-Glucose 6-phosphate (R02189, EC 2.7.1.63). Catalysed by polyphosphate glucokinase: ppgK.
D-Glucose 1-phosphate <=> alpha-D-Glucose 6-phosphate (R00959, EC 5.4.2.2). Catalysed by phosphoglucomutase: pgm (ABI214_22210).
Butanal <=> Butanoyl-CoA. Butanal + CoA + NAD+ <=> Butanoyl-CoA + NADH + H+ (R01172, EC 1.2.1.10). Catalysed by acetaldehyde dehydrogenase: ABI214_10440.
Benzoyl phosphate <=> Benzoate. Benzoyl phosphate + H2O <=> Benzoate + Orthophosphate (R01421, EC 3.6.1.7). Catalysed by acylphosphatase: ABI214_22890.
Pyridoxamine <=> Pyridoxal. Pyridoxamine + H2O + Oxygen <=> Pyridoxal + Ammonia + Hydrogen peroxide (R01710, EC 1.4.3.5). Catalysed by pyridoxamine 5'-phosphate oxidase: pdxH (ABI214_08710).
Pyridoxine <=> Pyridoxal. Pyridoxine + Oxygen <=> Pyridoxal + Hydrogen peroxide (R01711, EC 1.4.3.5). Catalysed by pyridoxamine 5'-phosphate oxidase: pdxH.
L-Homoserine <=> O-Phospho-L-homoserine. ATP + L-Homoserine <=> ADP + O-Phospho-L-homoserine (R01771, EC 2.7.1.39). Catalysed by homoserine kinase: thrB (ABI214_05250).
O-Phospho-L-homoserine <=> L-Threonine. O-Phospho-L-homoserine + H2O <=> L-Threonine + Orthophosphate (R01466, EC 4.2.3.1). Catalysed by threonine synthase: thrC (ABI214_05255).
L-Homoserine <=> L-Aspartate 4-semialdehyde. L-Homoserine + NAD+ <=> L-Aspartate 4-semialdehyde + NADH + H+ (R01773, EC 1.1.1.3). Catalysed by homoserine dehydrogenase: ABI214_05260.
L-Homoserine <=> L-Aspartate 4-semialdehyde. L-Homoserine + NADP+ <=> L-Aspartate 4-semialdehyde + NADPH + H+ (R01775, EC 1.1.1.3). Catalysed by homoserine dehydrogenase: ABI214_05260.
L-Homoserine <=> O-Succinyl-L-homoserine. Succinyl-CoA + L-Homoserine <=> CoA + O-Succinyl-L-homoserine (R01777, EC 2.3.1.46). Catalysed by homoserine O-succinyltransferase/O-acetyltransferase: metA (ABI214_00130).
3,4-Dihydroxy-9,10-secoandrosta-1,3,5(10)-triene-9,17-dione <=> 3-Hydroxy-5,9,17-trioxo-4,5:9,10-disecoandrosta-1(10),2-dien-4-oate. 3,4-Dihydroxy-9,10-secoandrosta-1,3,5(10)-triene-9,17-dione + Oxygen <=> 3-Hydroxy-5,9,17-trioxo-4,5:9,10-disecoandrosta-1(10),2-dien-4-oate (R04597, EC 1.13.11.25). Catalysed by 3,4-dihydroxy-9,10-secoandrosta-1,3,5(10)-triene-9,17-dione 4,5-dioxygenase: hsaC (ABI214_10410), bphC (ABI214_15740), bphC (ABI214_17980).
3-[(3aS,4S,7aS)-7a-Methyl-1,5-dioxo-octahydro-1H-inden-4-yl]propanoate <=> 3-[(3aS,4S,7aS)-7a-Methyl-1,5-dioxo-octahydro-1H-inden-4-yl]propanoyl-CoA. ATP + 3-[(3aS,4S,7aS)-7a-Methyl-1,5-dioxo-octahydro-1H-inden-4-yl]propanoate + CoA <=> AMP + Diphosphate + 3-[(3aS,4S,7aS)-7a-Methyl-1,5-dioxo-octahydro-1H-inden-4-yl]propanoyl-CoA (R10769, EC 6.2.1.41). Catalysed by HIP---CoA ligase: ABI214_10130.
3-[(3aS,4S,7aS)-7a-Methyl-1,5-dioxo-octahydro-1H-inden-4-yl]propanoyl-CoA <=> 3-[(3aS,4S,5R,7aS)-5-Hydroxy-7a-methyl-1-oxooctahydro-1H-inden-4-yl]propanoyl-CoA (R13475, EC 1.1.-.-). Catalysed by hydroxylacyl dehydrogenase: ABI214_10120.
4-Hydroxyphenylacetate <=> 3,4-Dihydroxyphenylacetate. 4-Hydroxyphenylacetate + Oxygen + NADH + H+ <=> 3,4-Dihydroxyphenylacetate + NAD+ + H2O (R02698, EC 1.14.14.9). Catalysed by flavin reductase (NADH): hpaC (ABI214_21100).
N-Succinyl-LL-2,6-diaminoheptanedioate <=> LL-2,6-Diaminoheptanedioate. N-Succinyl-LL-2,6-diaminoheptanedioate + H2O <=> Succinate + LL-2,6-Diaminoheptanedioate (R02734, EC 3.5.1.18). Catalysed by succinyl-diaminopimelate desuccinylase: dapE (ABI214_06000).
LL-2,6-Diaminoheptanedioate <=> meso-2,6-Diaminoheptanedioate (R02735, EC 5.1.1.7). Catalysed by diaminopimelate epimerase: dapF (ABI214_03965).
meso-2,6-Diaminoheptanedioate <=> L-Lysine. meso-2,6-Diaminoheptanedioate <=> L-Lysine + CO2 (R00451, EC 4.1.1.20). Catalysed by diaminopimelate decarboxylase: lysA (ABI214_05265), lysA (ABI214_23100).
L-Fuculose 1-phosphate <=> (S)-Lactaldehyde + Glycerone phosphate. L-Fuculose 1-phosphate <=> Glycerone phosphate + (S)-Lactaldehyde (R02262, EC 4.1.2.17). Catalysed by L-fuculose-phosphate aldolase: ABI214_10590.
2-Carboxy-2,5-dihydro-5-oxofuran-2-acetate <=> 3-Carboxy-cis,cis-muconate (R03307, EC 5.5.1.2). Catalysed by 3-carboxy-cis,cis-muconate cycloisomerase: pcaB (ABI214_21445).
2-Carboxy-2,5-dihydro-5-oxofuran-2-acetate <=> 2-Oxo-2,3-dihydrofuran-5-acetate. 2-Carboxy-2,5-dihydro-5-oxofuran-2-acetate <=> 2-Oxo-2,3-dihydrofuran-5-acetate + CO2 (R03470, EC 4.1.1.44). Catalysed by 3-oxoadipate enol-lactonase / 4-carboxymuconolactone decarboxylase: pcaD.
7-Methyl-3-oxo-6-octenoyl-CoA <=> 5-Methylhex-4-enoyl-CoA + Acetyl-CoA. 7-Methyl-3-oxo-6-octenoyl-CoA + CoA <=> 5-Methylhex-4-enoyl-CoA + Acetyl-CoA (R08091, EC 2.3.1.16). Catalysed by acetyl-CoA acyltransferase: ABI214_16680.
(2E)-5-Methylhexa-2,4-dienoyl-CoA <=> 3-Hydroxy-5-methylhex-4-enoyl-CoA. (2E)-5-Methylhexa-2,4-dienoyl-CoA + H2O <=> 3-Hydroxy-5-methylhex-4-enoyl-CoA (R08093, EC 4.2.1.17). Catalysed by enoyl-CoA hydratase: ABI214_06020; 3-hydroxyacyl-CoA dehydrogenase / enoyl-CoA hydratase / 3-hydroxybutyryl-CoA epimerase: ABI214_11985.
3-Hydroxy-5-methylhex-4-enoyl-CoA <=> 5-Methyl-3-oxo-4-hexenoyl-CoA. 3-Hydroxy-5-methylhex-4-enoyl-CoA + NAD+ <=> 5-Methyl-3-oxo-4-hexenoyl-CoA + NADH + H+ (R08094, EC 1.1.1.35). Catalysed by 3-hydroxyacyl-CoA dehydrogenase / enoyl-CoA hydratase / 3-hydroxybutyryl-CoA epimerase: ABI214_11985.
5-Methyl-3-oxo-4-hexenoyl-CoA <=> 3-Methylcrotonyl-CoA. 5-Methyl-3-oxo-4-hexenoyl-CoA + CoA <=> 3-Methylcrotonyl-CoA + Acetyl-CoA (R08095, EC 2.3.1.16). Catalysed by acetyl-CoA acyltransferase: ABI214_16680.
(S)-4-Hydroxymandelate <=> 4-Hydroxyphenylglyoxylate. (S)-4-Hydroxymandelate + Acceptor <=> 4-Hydroxyphenylglyoxylate + Reduced acceptor (R04160, EC 1.1.99.31). Catalysed by (S)-mandelate dehydrogenase: ABI214_16080.
4-Hydroxyphenylglyoxylate <=> 4-Hydroxybenzaldehyde. 4-Hydroxyphenylglyoxylate <=> 4-Hydroxybenzaldehyde + CO2 (R02672, EC 4.1.1.7). Catalysed by benzoylformate decarboxylase: mdlC (ABI214_01355), mdlC (ABI214_12215).
2-Chloromaleylacetate <=> 2-Maleylacetate. 2-Chloromaleylacetate + NADH <=> 2-Maleylacetate + NAD+ + Cl- (R05355, EC 1.3.1.32). Catalysed by maleylacetate reductase: ABI214_07980.
O-Phospho-L-serine <=> 3-Phosphonooxypyruvate. O-Phospho-L-serine + 2-Oxoglutarate <=> 3-Phosphonooxypyruvate + L-Glutamate (R04173, EC 2.6.1.52). Catalysed by phosphoserine aminotransferase: serC (ABI214_08720).
2,3,4,5-Tetrahydrodipicolinate <=> (2S,4S)-4-Hydroxy-2,3,4,5-tetrahydrodipicolinate. 2,3,4,5-Tetrahydrodipicolinate + NAD+ + H2O <=> (2S,4S)-4-Hydroxy-2,3,4,5-tetrahydrodipicolinate + NADH + H+ (R04198, EC 1.17.1.8). Catalysed by 4-hydroxy-tetrahydrodipicolinate reductase: dapB (ABI214_04200).
2,3,4,5-Tetrahydrodipicolinate <=> (2S,4S)-4-Hydroxy-2,3,4,5-tetrahydrodipicolinate. 2,3,4,5-Tetrahydrodipicolinate + NADP+ + H2O <=> (2S,4S)-4-Hydroxy-2,3,4,5-tetrahydrodipicolinate + NADPH + H+ (R04199, EC 1.17.1.8). Catalysed by 4-hydroxy-tetrahydrodipicolinate reductase: dapB.
Protoanemonin <=> cis-Acetylacrylate. Protoanemonin + H2O <=> cis-Acetylacrylate (R05510, EC 3.1.1.45). Catalysed by carboxymethylenebutenolidase: ABI214_09715.
2-Bromomaleylacetate <=> 2-Maleylacetate. 2-Bromomaleylacetate + NADH + H+ <=> 2-Maleylacetate + NAD+ + Bromide (R07781, EC 1.3.1.32). Catalysed by maleylacetate reductase: ABI214_07980.
2,3,4,5-Tetrahydrodipicolinate <=> N-Succinyl-2-L-amino-6-oxoheptanedioate. Succinyl-CoA + 2,3,4,5-Tetrahydrodipicolinate + H2O <=> CoA + N-Succinyl-2-L-amino-6-oxoheptanedioate (R04365, EC 2.3.1.117). Catalysed by 2,3,4,5-tetrahydropyridine-2,6-dicarboxylate N-succinyltransferase: dapD (ABI214_06005).
N-Succinyl-LL-2,6-diaminoheptanedioate <=> N-Succinyl-2-L-amino-6-oxoheptanedioate. N-Succinyl-LL-2,6-diaminoheptanedioate + 2-Oxoglutarate <=> N-Succinyl-2-L-amino-6-oxoheptanedioate + L-Glutamate (R04475, EC 2.6.1.17). Catalysed by acetylornithine/N-succinyldiaminopimelate aminotransferase: ABI214_01190.
cis-4-Carboxymethylenebut-2-en-4-olide <=> 2-Maleylacetate. cis-4-Carboxymethylenebut-2-en-4-olide + H2O <=> 2-Maleylacetate (R03893, EC 3.1.1.45). Catalysed by carboxymethylenebutenolidase: ABI214_09715.
Chloroacetaldehyde <=> Chloroacetic acid. Chloroacetaldehyde + NAD+ + H2O <=> Chloroacetic acid + NADH + H+ (R05286, EC 1.2.1.3). Catalysed by aldehyde dehydrogenase (NAD+): ABI214_17345.
trans-3-Chloro-2-propene-1-ol <=> trans-3-Chloroallyl aldehyde. trans-3-Chloro-2-propene-1-ol + NAD+ <=> trans-3-Chloroallyl aldehyde + NADH + H+ (R05233, EC 1.1.1.1). Catalysed by S-(hydroxymethyl)glutathione dehydrogenase / alcohol dehydrogenase: ABI214_08190; alcohol dehydrogenase, propanol-preferring: ABI214_25060.
trans-3-Chloroallyl aldehyde <=> trans-3-Chloroacrylic acid. trans-3-Chloroallyl aldehyde + H2O <=> trans-3-Chloroacrylic acid + 2 H+ (R05237, EC 1.2.1.3). Catalysed by aldehyde dehydrogenase (NAD+): ABI214_17345.
cis-3-Chloro-2-propene-1-ol <=> cis-3-Chloroallyl aldehyde. cis-3-Chloro-2-propene-1-ol + NAD+ <=> cis-3-Chloroallyl aldehyde + NADH + H+ (R05234, EC 1.1.1.1). Catalysed by S-(hydroxymethyl)glutathione dehydrogenase / alcohol dehydrogenase: ABI214_08190; alcohol dehydrogenase, propanol-preferring: ABI214_25060.
cis-3-Chloroallyl aldehyde <=> cis-3-Chloroacrylic acid. cis-3-Chloroallyl aldehyde + H2O <=> cis-3-Chloroacrylic acid + 2 H+ (R05238, EC 1.2.1.3). Catalysed by aldehyde dehydrogenase (NAD+): ABI214_17345.
Phenylacetaldehyde <=> Phenylacetic acid. Phenylacetaldehyde + NAD+ + H2O <=> Phenylacetic acid + NADH + H+ (R02536, EC 1.2.1.39). Catalysed by phenylacetaldehyde dehydrogenase: ABI214_19945.
Benzoylacetyl-CoA <=> Benzoyl-CoA. Benzoylacetyl-CoA + CoA <=> Benzoyl-CoA + Acetyl-CoA (R05506, EC 2.3.1.16). Catalysed by acetyl-CoA acyltransferase: ABI214_16680.
Phenylpropanoate <=> cis-3-(Carboxy-ethyl)-3,5-cyclo-hexadiene-1,2-diol. Phenylpropanoate + Oxygen + NADH + H+ <=> cis-3-(Carboxy-ethyl)-3,5-cyclo-hexadiene-1,2-diol + NAD+ (R06782, EC 1.14.12.19). Catalysed by 3-phenylpropionate/trans-cinnamate dioxygenase ferredoxin reductase component: ABI214_16520.
cis-3-(Carboxy-ethyl)-3,5-cyclo-hexadiene-1,2-diol <=> 3-(2,3-Dihydroxyphenyl)propanoate. cis-3-(Carboxy-ethyl)-3,5-cyclo-hexadiene-1,2-diol + NAD+ <=> 3-(2,3-Dihydroxyphenyl)propanoate + NADH + H+ (R06784, EC 1.3.1.87). Catalysed by 2,3-dihydroxy-2,3-dihydrophenylpropionate dehydrogenase: hcaB.
cis-2-Chloro-4-carboxymethylenebut-2-en-1,4-olide <=> 2-Chloromaleylacetate. cis-2-Chloro-4-carboxymethylenebut-2-en-1,4-olide + H2O <=> 2-Chloromaleylacetate (R05511, EC 3.1.1.45). Catalysed by carboxymethylenebutenolidase: ABI214_09715.
trans-4-Carboxymethylenebut-2-en-4-olide <=> 2-Maleylacetate. trans-4-Carboxymethylenebut-2-en-4-olide + H2O <=> 2-Maleylacetate (R06838, EC 3.1.1.45). Catalysed by carboxymethylenebutenolidase: ABI214_09715.
Phenanthrene-3,4-diol <=> 2-Hydroxy-2H-benzo[h]chromene-2-carboxylate. Phenanthrene-3,4-diol + Oxygen <=> 2-Hydroxy-2H-benzo[h]chromene-2-carboxylate (R05650, EC 1.13.11.-). Catalysed by extradiol dioxygenase: ABI214_10630.
Limonene-1,2-epoxide <=> Limonene-1,2-diol. Limonene-1,2-epoxide + H2O <=> Limonene-1,2-diol (R05784, EC 3.3.2.8). Catalysed by limonene-1,2-epoxide hydrolase: ABI214_19845.
2,5-Dichloro-carboxymethylenebut-2-en-4-olide <=> 2,5-Dichloro-4-oxohex-2-enedioate. 2,5-Dichloro-carboxymethylenebut-2-en-4-olide + H2O <=> 2,5-Dichloro-4-oxohex-2-enedioate (R06835, EC 3.1.1.45). Catalysed by carboxymethylenebutenolidase: ABI214_09715.
2,5-Dichloro-4-oxohex-2-enedioate <=> 2-Chloro-3-oxoadipate. 2,5-Dichloro-4-oxohex-2-enedioate + 2 NADH + 2 H+ <=> 2-Chloro-3-oxoadipate + Hydrochloric acid + 2 NAD+ (R06848, EC 1.3.1.32). Catalysed by maleylacetate reductase: ABI214_07980.
1-Hydroxymethylnaphthalene <=> 1-Naphthaldehyde. 1-Hydroxymethylnaphthalene + NAD+ <=> 1-Naphthaldehyde + NADH + H+ (R06917, EC 1.1.1.1). Catalysed by S-(hydroxymethyl)glutathione dehydrogenase / alcohol dehydrogenase: ABI214_08190; alcohol dehydrogenase, propanol-preferring: ABI214_25060.
(2-Naphthyl)methanol <=> 2-Naphthaldehyde. (2-Naphthyl)methanol + NAD+ <=> 2-Naphthaldehyde + NADH + H+ (R06927, EC 1.1.1.1). Catalysed by S-(hydroxymethyl)glutathione dehydrogenase / alcohol dehydrogenase: ABI214_08190; alcohol dehydrogenase, propanol-preferring: ABI214_25060.
2-Phenylacetamide <=> Phenylacetic acid. 2-Phenylacetamide + H2O <=> Phenylacetic acid + Ammonia (R02540, EC 3.5.1.4). Catalysed by amidase: ABI214_12495, ABI214_13290.
(S)-Mandelate <=> alpha-Oxo-benzeneacetic acid. (S)-Mandelate + FMN <=> alpha-Oxo-benzeneacetic acid + Reduced FMN (R07664, EC 1.1.99.31). Catalysed by (S)-mandelate dehydrogenase: ABI214_16080.
alpha-Oxo-benzeneacetic acid <=> Benzaldehyde. alpha-Oxo-benzeneacetic acid <=> Benzaldehyde + CO2 (R01764, EC 4.1.1.7). Catalysed by benzoylformate decarboxylase: mdlC.
Benzamide <=> Benzoate. Benzamide + H2O <=> Benzoate + Ammonia (R05590, EC 3.5.1.4). Catalysed by amidase: ABI214_12495, ABI214_13290.
5-Fluoromuconolactone <=> 2-Maleylacetate. 5-Fluoromuconolactone + H2O <=> 2-Maleylacetate + Hydrofluoric acid (R08120, EC 3.1.1.45). Catalysed by carboxymethylenebutenolidase: ABI214_09715.
4-Fluoromuconolactone <=> 2-Maleylacetate. 4-Fluoromuconolactone + H2O <=> 2-Maleylacetate + Hydrofluoric acid (R08121, EC 3.1.1.45). Catalysed by carboxymethylenebutenolidase: ABI214_09715.
2,3,5-Trichlorodienelactone <=> 2,3,5-Trichloromaleylacetate. 2,3,5-Trichlorodienelactone + H2O <=> 2,3,5-Trichloromaleylacetate (R09136, EC 3.1.1.45). Catalysed by carboxymethylenebutenolidase: ABI214_09715.
2,3,5-Trichloromaleylacetate <=> 2,4-Dichloro-3-oxoadipate. 2,3,5-Trichloromaleylacetate + 2 NADH + 2 H+ <=> 2,4-Dichloro-3-oxoadipate + 2 NAD+ + Hydrochloric acid (R09137, EC 1.3.1.32). Catalysed by maleylacetate reductase: ABI214_07980.
2,3,5-Trichloromaleylacetate <=> 2,4-Dichloro-3-oxoadipate. 2,3,5-Trichloromaleylacetate + 2 NADPH + 2 H+ <=> 2,4-Dichloro-3-oxoadipate + 2 NADP+ + Hydrochloric acid (R09138, EC 1.3.1.32). Catalysed by maleylacetate reductase: ABI214_07980.
3-Chloro-2-methyldienelactone <=> 3-Chloro-2-methylmaleylacetate. 3-Chloro-2-methyldienelactone + H2O <=> 3-Chloro-2-methylmaleylacetate (R09220, EC 3.1.1.45). Catalysed by carboxymethylenebutenolidase: ABI214_09715.
2-Chloro-5-methyl-cis-dienelactone <=> 2-Chloro-5-methylmaleylacetate. 2-Chloro-5-methyl-cis-dienelactone + H2O <=> 2-Chloro-5-methylmaleylacetate (R09222, EC 3.1.1.45). Catalysed by carboxymethylenebutenolidase: ABI214_09715.
2-Chloro-5-methylmaleylacetate <=> 5-Methylmaleylacetate. 2-Chloro-5-methylmaleylacetate + NADH + H+ <=> 5-Methylmaleylacetate + NAD+ + Hydrochloric acid (R09223, EC 1.3.1.32). Catalysed by maleylacetate reductase: ABI214_07980.
5-Methylmaleylacetate <=> 2-Methyl-3-oxoadipate. 5-Methylmaleylacetate + NADH + H+ <=> 2-Methyl-3-oxoadipate + NAD+ (R09224, EC 1.3.1.32). Catalysed by maleylacetate reductase: ABI214_07980.
(4S)-Limonene-1,2-epoxide <=> (1R,2R,4S)-Limonene-1,2-diol. (4S)-Limonene-1,2-epoxide + H2O <=> (1R,2R,4S)-Limonene-1,2-diol (R09387, EC 3.3.2.8). Catalysed by limonene-1,2-epoxide hydrolase: ABI214_19845.
3,24-Dioxocholest-4-en-26-oyl-CoA <=> 3-Oxochol-4-en-24-oyl-CoA. 3,24-Dioxocholest-4-en-26-oyl-CoA + CoA <=> 3-Oxochol-4-en-24-oyl-CoA + Propanoyl-CoA (R13467, EC 2.3.1.16). Catalysed by acetyl-CoA acyltransferase: ABI214_16680.
3,22-Dioxochol-4-en-24-oyl-CoA <=> 3-Oxopregnene-20-carboxyl-CoA. 3,22-Dioxochol-4-en-24-oyl-CoA + CoA <=> 3-Oxopregnene-20-carboxyl-CoA + Acetyl-CoA (R13471, EC 2.3.1.16). Catalysed by acetyl-CoA acyltransferase: ABI214_16680.
3-Oxo-4,17-pregnadiene-20-carboxyl-CoA <=> 17-Hydroxy-3-oxo-4-pregnene-20-carboxyl-CoA. 3-Oxo-4,17-pregnadiene-20-carboxyl-CoA + H2O <=> 17-Hydroxy-3-oxo-4-pregnene-20-carboxyl-CoA (R13473, EC 4.2.1.-). Catalysed by 3-oxo-4,17-pregnadiene-20-carboxyl-CoA hydratase beta subunit: ABI214_15900.
3-[(3aS,4S,5R,7aS)-5-Hydroxy-7a-methyl-1-oxooctahydro-1H-inden-4-yl]-3-oxopropanoyl-CoA <=> (3aS,4S,5R,7aS)-5-Hydroxy-7a-methyl-1-oxooctahydro-1H-indene-4-carboxyl-CoA + Acetyl-CoA. 3-[(3aS,4S,5R,7aS)-5-Hydroxy-7a-methyl-1-oxooctahydro-1H-inden-4-yl]-3-oxopropanoyl-CoA + CoA <=> (3aS,4S,5R,7aS)-5-Hydroxy-7a-methyl-1-oxooctahydro-1H-indene-4-carboxyl-CoA + Acetyl-CoA (R13479, EC 2.3.1.16). Catalysed by acetyl-CoA acyltransferase: ABI214_16680.
(3aS,4S,5R,7aS)-5-Hydroxy-7a-methyl-1-oxooctahydro-1H-indene-4-carboxyl-CoA <=> (7aS)-7a-Methyl-1,5-dioxo-2,3,5,6,7,7a-hexahydro-1H-indene-4-carboxyl-CoA (R13480). Catalysed by hydroxylacyl dehydrogenase: ABI214_10120.
(3R)-2-(2-carboxyethyl)-3-methyl-6-oxocyclohex-1-ene-1-carboxyl-CoA <=> 9-Carboxy-6-methyl-3,7-dioxononanoyl-CoA. (3R)-2-(2-carboxyethyl)-3-methyl-6-oxocyclohex-1-ene-1-carboxyl-CoA + H2O <=> 9-Carboxy-6-methyl-3,7-dioxononanoyl-CoA (R13482, EC 4.1.-.-). Catalysed by COCHEA-CoA hydrolase alpha subunit: ABI214_13590; COCHEA-CoA hydrolase beta subunit: ABI214_10060.
9-Carboxy-6-methyl-3,7-dioxononanoyl-CoA <=> 7-Carboxy-4-methyl-5-oxoheptanoyl-CoA. 9-Carboxy-6-methyl-3,7-dioxononanoyl-CoA + CoA <=> 7-Carboxy-4-methyl-5-oxoheptanoyl-CoA + Acetyl-CoA (R13483, EC 2.3.1.16). Catalysed by acetyl-CoA acyltransferase: ABI214_16680.

[Other genes on the map]
prpB (ABI214_09050): methylisocitrate lyase [K03417; EC 4.1.3.30]
ABI214_20440: 2Fe-2S iron-sulfur cluster-binding protein [K04755]
ABI214_10150: acyl-CoA dehydrogenase family protein [K28221; EC 1.3.99.-]
echA20 (ABI214_10050): HIEC-CoA hydrolase [K28227; EC 4.1.-.-]
ABI214_10135: enoyl-CoA hydratase [K28232; EC 4.2.1.-]

Name of this pathway: Microbial metabolism in diverse environments - Prescottella soli
KEGG pathway psow01120

[Modules complete in this genome]
Ectoine biosynthesis, aspartate => ectoine (M00033)
Pentose phosphate pathway, oxidative phase, glucose-6P => ribulose-5P (M00006)
Pentose phosphate pathway, non-oxidative phase, fructose-6P => ribose-5P (M00007)
Assimilatory sulfate reduction, sulfate => H2S (M00176)
Trans-cinnamate degradation, trans-cinnamate => acetyl-CoA (M00545)
Catechol ortho-cleavage, catechol => 3-oxoadipate (M00568)
Phosphate acetyltransferase-acetate kinase pathway, acetyl-CoA => acetate (M00579)
Methylcitrate cycle (M00982)
